Phospholipid Metabolism;Phosphatidyl choline metabolism;Phosphatidyl ethanolamine and phosphatidyl serine metabolism;Utilization of phospholipids in Plasmodium falciparum 3D7
Subsystem of pfal (Chenmengpin/computational-biology), a genome-scale metabolic model of Plasmodium falciparum 3D7. It holds 14 reactions and 4 genes.

- H2O + phosphatidyl ethanolamine(plasmodium,C16:0,C16:0) → H+ + Hexadecanoate(n-C16:0) + lysophosphatidyl ethanolamine(plasmodium,C16:0) in the cytosol. phospholipase A2(C16:0,C16:0), encoded by PATPL1 [PF3D7_0209100] or PNPLA2 [PF3D7_1358000] or PNPLA4 [PF3D7_0218600].
- H2O + phosphatidyl ethanolamine(plasmodium,C16:0,C18:1) → H+ + lysophosphatidyl ethanolamine(plasmodium,C16:0) + octadecenoate(n-C18:1) in the cytosol. phospholipase A2(C16:0,C18:1), encoded by PATPL1 [PF3D7_0209100] or PNPLA2 [PF3D7_1358000] or PNPLA4 [PF3D7_0218600].
- H2O + phosphatidyl ethanolamine(plasmodium,C16:0,C18:2) → H+ + linoleicacid(allcisC18:2)n-6 + lysophosphatidyl ethanolamine(plasmodium,C16:0) in the cytosol. phospholipase A2(C16:0,C18:2), encoded by PATPL1 [PF3D7_0209100] or PNPLA2 [PF3D7_1358000] or PNPLA4 [PF3D7_0218600].
- H2O + phosphatidyl ethanolamine(plasmodium,C18:1,C18:1) → H+ + lysophosphatidyl ethanolamine(plasmodium,C18:1) + octadecenoate(n-C18:1) in the cytosol. phospholipase A2(C18:1,C18:1), encoded by PATPL1 [PF3D7_0209100] or PNPLA2 [PF3D7_1358000] or PNPLA4 [PF3D7_0218600].
- H2O + phosphatidyl ethanolamine(plasmodium,C18:1,C18:2) → H+ + linoleicacid(allcisC18:2)n-6 + lysophosphatidyl ethanolamine(plasmodium,C18:1) in the cytosol. phospholipase A2(C18:1,C18:2), encoded by PATPL1 [PF3D7_0209100] or PNPLA2 [PF3D7_1358000] or PNPLA4 [PF3D7_0218600].
- H2O + phosphatidyl ethanolamine(plasmodium,C18:2,C18:2) → H+ + linoleicacid(allcisC18:2)n-6 + lysophosphatidyl ethanolamine(plasmodium,C18:2) in the cytosol. phospholipase A2(C18:2,C18:2), encoded by PATPL1 [PF3D7_0209100] or PNPLA2 [PF3D7_1358000] or PNPLA4 [PF3D7_0218600].
- H2O + phosphatidyl choline(plasmodium,C16:0,C16:0) → H+ + Hexadecanoate(n-C16:0) + lysophosphatidyl choline(plasmodium,C16:0) in the cytosol. phospholipase A2(C16:0,C16:0), encoded by PATPL1 [PF3D7_0209100] or PNPLA2 [PF3D7_1358000] or PNPLA4 [PF3D7_0218600].
- H2O + phosphatidyl choline(plasmodium,C16:0,C18:1) → H+ + lysophosphatidyl choline(plasmodium,C16:0) + octadecenoate(n-C18:1) in the cytosol. phospholipase A2(C16:0,C18:1), encoded by PATPL1 [PF3D7_0209100] or PNPLA2 [PF3D7_1358000] or PNPLA4 [PF3D7_0218600].
- H2O + phosphatidyl choline(plasmodium,C16:0,C18:2) → H+ + linoleicacid(allcisC18:2)n-6 + lysophosphatidyl choline(plasmodium,C16:0) in the cytosol. phospholipase A2(C16:0,C18:2), encoded by PATPL1 [PF3D7_0209100] or PNPLA2 [PF3D7_1358000] or PNPLA4 [PF3D7_0218600].
- H2O + phosphatidyl choline(plasmodium,C18:1,C18:1) → H+ + lysophosphatidyl choline(plasmodium,C18:1) + octadecenoate(n-C18:1) in the cytosol. phospholipase A2(C18:1,C18:1), encoded by PATPL1 [PF3D7_0209100] or PNPLA2 [PF3D7_1358000] or PNPLA4 [PF3D7_0218600].
- H2O + phosphatidyl choline(plasmodium,C18:1,C18:2) → H+ + linoleicacid(allcisC18:2)n-6 + lysophosphatidyl choline(plasmodium,C18:1) in the cytosol. phospholipase A2(C18:1,C18:2), encoded by PATPL1 [PF3D7_0209100] or PNPLA2 [PF3D7_1358000] or PNPLA4 [PF3D7_0218600].
- H2O + phosphatidyl choline(plasmodium,C18:2,C18:2) → H+ + linoleicacid(allcisC18:2)n-6 + lysophosphatidyl choline(plasmodium,C18:2) in the cytosol. phospholipase A2(C18:2,C18:2), encoded by PATPL1 [PF3D7_0209100] or PNPLA2 [PF3D7_1358000] or PNPLA4 [PF3D7_0218600].
- phosphatidyl ethanolamine(plasmodium,C20:4,C20:4) + H2O → arachidonicacid + H+ + lysophosphatidyl ethanolamine(plasmodium,C20:4) in the cytosol. phospholipase A2(C20:4,C20:4), encoded by PATPL1 [PF3D7_0209100] or PNPLA2 [PF3D7_1358000] or PNPLA4 [PF3D7_0218600].
- Glycerophosphoglycerol + H2O → Glycerol + Glycerol3-phosphate + H+ in the cytosol. glycerophosphodiester phosphodiesterase(Glycerophosphoglycerol) (EC 3.1.4.46), encoded by GDPD [PF3D7_1406300].

Genes: PATPL1, PNPLA2, PNPLA4, GDPD